140.36 (emmamglass/Bacterial_Pathogens_GENRE_Database), a genome-scale metabolic model of Borrelia hermsii: subsystems with one or two reactions
The model file names no subsystems; reactions are grouped by the subsystem or pathway that their identifiers have in BiGG, VMH, KEGG or MetaCyc, so a group may be only a fragment of its pathway.
Gene identifiers with a prefix, such as bhr:BH0622, appear to be sequence matches in KEGG and can belong to other species.

Taurine and hypotaurine metabolism
- Acetate + ATP <-> Acetylphosphate + ADP in the cytosol. Acetate Kinase (Ec:2.7.2.1) (EC 2.7.2.15), encoded by bhr:BH0622.
- Phosphate + Acetyl-CoA <-> CoA + Acetylphosphate in the cytosol. Acetyl-Coa:Phosphate Acetyltransferase (EC 2.3.1.8), encoded by bhr:BH0589.

Pentose and glucuronate interconversions
- Glucose-1-phosphate + UTP <-> UDP-glucose + PPi in the cytosol. GALU (EC 2.7.7.9), encoded by bhr:BH0207 or bhr:BH0003.
- D-Lyxulose + ATP <-> D-Xylulose5-phosphate + ADP + H+ in the cytosol. Xylulokinase (EC 2.7.1.17), encoded by ock:EXM22_11490.

Nitrogen metabolism
- Carbamate + ATP <-> Carbamoylphosphate + ADP in the cytosol. ATP:carbamate phosphotransferase (EC 2.7.2.2), encoded by bhr:BH0843A or haxi:HAALTHF_04080n.

Sphingolipid metabolism
- Sulfatide + H2O <-> Sulfate + Cerebroside + H+ in the cytosol. Sulfatide sulfohydrolase (EC 3.1.6.1, 3.1.6.8), encoded by vir:X953_15095.

Steroid hormone biosynthesis
- Estrone 3-sulfate + H2O -> Estrone + Sulfate + H+ in the cytosol. Estrone 3-sulfate sulfohydrolase (EC 3.1.6.1, 3.1.6.2), encoded by vir:X953_15095.

molybdenum cofactor biosynthesis
- Molybdate + 5'-O-{[({[(5aR,8R,9aR)-2-amino-4-oxo-6-sulfanyl-7-sulfido-3,5,5a,8,9a,10-hexahydro-4H-pyrano[3,2-g]pteridin-8-yl]methoxy}phosphinato)oxy]phosphinato}adenosine + H+ <-> Mo-molybdopterin + H2O + AMP in the cytosol. Adenylyl-Molybdopterin:Molybdate Molybdate Transferase (Amp-Forming) (EC 2.10.1.1), encoded by iva:Isova_2221 or aai:AARI_04680.

Lipoic acid metabolism
- Lipoyl-ACP + Apoprotein <-> Protein N6-(lipoyl)lysine + H+ + ACP in the cytosol. lipoyl-[acp]:protein N6-lipoyltransferase (EC 2.3.1.181), encoded by pcre:NCTC12858_00622.
- Octanoyl-ACP + Apoprotein <-> Protein N6-(octanoyl)lysine + H+ + ACP in the cytosol. octanoyl-[acp]:protein N6-octanoyltransferase (EC 2.3.1.181), encoded by pcre:NCTC12858_00622.

Carbon fixation in photosynthetic organisms
- Glycerone-phosphate + D-Erythrose4-phosphate <-> Sedoheptulose 1,7-bisphosphate in the cytosol. Sedoheptulose 1,7-Bisphosphate D-Glyceraldehyde-3-Phosphate-Lyase (EC 4.1.2.-, 4.1.2.13), encoded by bhr:BH0445.

Arachidonic acid metabolism
- 2 GSH + 15(S)-HPETE -> Oxidized glutathione + 15(S)-HETE + H2O in the cytosol. Glutathione: 15-HPETE oxidoreductase (EC 1.11.1.9), encoded by bhr:BH0519A.
- 5(S)-HPETE + 2 GSH -> 5-HETE + H2O + Oxidized glutathione in the cytosol. Glutathione: 5-HPETE oxidoreductase (EC 1.11.1.9), encoded by bhr:BH0519A.

glycerol degradation V
- Glycerone + Phosphoenolpyruvate -> Pyruvate + Glycerone-phosphate in the cytosol. Phosphoenolpyruvate:glycerone phosphotransferase (EC 2.7.1.121), encoded by cms:CMS0705 or amyc:CU254_31160.

Streptomycin biosynthesis
- ATP + D-Glucose <-> ADP + H+ + D-glucose-6-phosphate in the cytosol. Hexokinase (EC 2.7.1.1, 2.7.1.2), encoded by myl:C3E77_01360 or plw:D5F53_09795 or bce:BC0441.

D-Alanine metabolism
- L-Alanine <-> D-Alanine in the cytosol. ALAR (EC 5.1.1.1), encoded by bhr:BH0160.
- ATP + 2 D-Alanine -> ADP + Phosphate + H+ + Ala-Ala in the cytosol. ALAALAr (EC 6.3.2.4), encoded by bhi:L283_00955.

Sulfur metabolism
- H2O + 3-phosphoadenylylsulfate -> Phosphate + APS in the cytosol. 3'-Phospho-5'-Adenylyl Sulfate 3'-Phosphohydrolase (EC 3.1.3.7), encoded by bhr:BH0619.
- 4 S + 4 H2O + O2 -> 2 Sulfite + 2 H2S + 4 H+ in the cytosol. sulfur:oxygen oxidoreductase (hydrogen-sulfide- and sulfite-forming) (EC 1.13.11.55), no gene assigned.

Fatty Acid Degradation
- 2 Acetyl-CoA <-> Acetoacetyl-CoA + CoA in the cytosol. Acetyl-Coa C-Acyltransferase, Putative / 3-Ketoacyl-Coa Thiolase, Putative (EC 2.3.1.9), encoded by bhr:BH0109.

Fatty acid elongation
- Butyryl-CoA + Acetyl-CoA <-> 3-Oxohexanoyl-CoA + CoA in the cytosol. Acetyl-Coa C-Acyltransferase, Putative / 3-Ketoacyl-Coa Thiolase, Putative (EC 2.3.1.16, 2.3.1.9), encoded by bhr:BH0109.

Carbon fixation pathways in prokaryotes
- NAD + Succinate <-> NADH + H+ + Fumarate in the cytosol. Nadh-Dependent Fumarate Reductase (EC 1.3.1.6), encoded by hho:HydHO_0552.

Phenylalanine metabolism
- 2-Phenylacetamide + H2O + H+ <-> NH3 + PACT in the cytosol. 2-phenylacetamide amidohydrolase (EC 3.5.1.4), encoded by lagg:B0E33_10030.
- PACT + ATP + CoA -> Phenylacetyl-CoA + PPi + AMP + 2 H+ in the cytosol. Phenylacetate-Coa Ligase (EC 6.2.1.30), encoded by dwd:DSCW_47150.

Zeatin biosynthesis
- tRNA + DMAPP <-> tRNA containing 6-isopentenyladenosine + PPi in the cytosol. delta2-isopentenyl-diphosphate:tRNA isopentenyltransferase (EC 2.5.1.75), encoded by bhr:BH0821.

Styrene degradation
- Acrylamide + H2O -> Acrylate + NH3 in the cytosol. Acrylamidase (EC 3.5.1.4), encoded by lagg:B0E33_10030.
- Styrene + NADPH + O2 + FAD + 3 H+ -> Styrene oxide + H2O + NADP + FADH2 in the cytosol. rxn06921 (EC 1.14.13.-), no gene assigned.

Tryptophan metabolism
- Indole-3-acetamide + H2O -> Indoleacetate + NH3 in the cytosol. Indole Acetamide Hydrolase (EC 3.5.1.4), encoded by lagg:B0E33_10030.

Aminobenzoate degradation
- Benzamide + H2O -> Benzoate + NH3 in the cytosol. Acylamide aminohydrolase (EC 3.5.1.4), encoded by lagg:B0E33_10030.

Synthesis and degradation of ketone bodies
- H2O + Acetyl-CoA + Acetoacetyl-CoA -> CoA + H+ + HMG-CoA in the cytosol. Hydroxymethylglutaryl Coa Synthase, Mitochondrial (EC 2.3.3.10, 4.1.3.5), encoded by bhi:L283_03425.
- (R)-3-Hydroxybutanoate + NAD <-> Acetoacetate + NADH + H+ in the cytosol. (R)-3-Hydroxybutanoate:NAD+ oxidoreductase (EC 1.1.1.30), no gene assigned.

Fatty acid biosynthesis
- Palmitate + ATP + CoA -> Palmitoyl-CoA + PPi + AMP + H+ in the cytosol. Acyl-Coenzyme A Ligase (EC 6.2.1.3), encoded by bhr:BH0593 or bhr:BH0137.

Phenylalanine, tyrosine and tryptophan biosynthesis
- Anthranilate + PRPP -> N-5-phosphoribosyl-anthranilate + PPi + H+ in the cytosol. ANPRT (EC 2.4.2.18), encoded by daa:AKL17_1428.

L-alanine degradation I
- Vitamin K1 + H2O + D-Alanine <-> Phytonadiol + NH3 + Pyruvate in the cytosol. D-alanine dehydrogenase (EC 1.4.5.-), no gene assigned.

pyridoxal 5'-phosphate biosynthesis II
- L-Glutamine + ribose-5-phosphate + Glyceraldehyde3-phosphate -> 3 H2O + Phosphate + Pyridoxal phosphate + L-Glutamate + H+ in the cytosol. Pyridoxal 5'-Phosphate Synthase (Glutamine Hydrolyzing) (EC 4.3.3.6), no gene assigned.

superpathway of coenzyme A biosynthesis III (mammals)
- ADP + H+ -> ATP + PAN in the cytosol. type III pantothenate kinase (EC 2.7.1.33), no gene assigned.

salicylate degradation III
- SALC + H+ -> Phenol + CO2 in the cytosol. Salicylate Carboxy-Lyase (EC 4.1.1.91), no gene assigned.

nitrogen fixation I (ferredoxin)
- N2 + 16 H2O + 16 ATP + 8 Reduced-ferredoxins <-> H2 + 16 ADP + 16 Phosphate + 2 NH3 + 6 H+ + 8 Oxidized-ferredoxins in the cytosol. NITROGENASE-RXN (EC 1.18.6.1), no gene assigned.

yersiniabactin biosynthesis
- (salicyl)adenylate + NADPH + 3 S-Adenosyl-L-methionine + 8 H+ + Malonyl-CoA + 3 L-Cysteine -> Yersiniabactin + 8 H2O + NADP + CoA + AMP + 3 S-Adenosyl-homocysteine in the cytosol. yersiniabactin synthase, no gene assigned.
- 6 NADPH + 3 S-Adenosyl-L-methionine + 3 H+ + Malonyl-CoA + 3 L-Cysteine + (salicyl)adenylate <-> 8 H2O + 6 NADP + CoA + AMP + Yersiniabactin in the cytosol. rxn44229_c, no gene assigned.

Valine, leucine and isoleucine biosynthesis
- L-Isoleucine + H2O + NAD <-> 3MOP + NADH + NH3 + H+ in the cytosol. L-Isoleucine:NAD+ oxidoreductase(deaminating) (EC 1.4.1.9), no gene assigned.
- Pyruvate + L-Valine <-> 3-Methyl-2-oxobutanoate + L-Alanine in the cytosol. Valine--Pyruvate Aminotransferase (EC 2.6.1.66), no gene assigned.

glycolate degradation II
- H+ + 6 Glycolate -> 4 H2O + 2 CO2 + Acetate + 2 Succinate in the cytosol. RXN-1744, no gene assigned.

L-phenylalanine degradation III
- L-Alanine -> Pyruvate + L-Phenylalanine in the cytosol. rxn48224_c, no gene assigned.

4-aminophenol degradation
- p-Aminophenol + H2O + H+ <-> Quinol + NH3 in the cytosol. benzene-1,4-diol synthase (EC 3.5.4.-), no gene assigned.

lovastatin biosynthesis
- 11 NADPH + S-Adenosyl-L-methionine + Acetyl-CoA + 18 H+ + 8 Malonyl-CoA -> Dihydromonacolin L + 6 H2O + 11 NADP + 9 CoA + 8 CO2 + S-Adenosyl-homocysteine in the cytosol. Acyl-Coa:Malonyl-Coa C-Acyltransferase (Decarboxylating, Oxoacyl- And Enoyl-Reducing, Thioester-Hydrolysing) (EC 2.3.1.161), no gene assigned.

archaetidylserine and archaetidylethanolamine biosynthesis
- (2S)-2,3-bis{[(3R,7R,11R)-3,7,11,15-tetramethylhexadecyl]oxy}propyl phosphate + 8 NAD(P)+ <-> 2,3-Bis-O-(geranylgeranyl)glycerol 1-phosphate + 8 H+ + 8 NADH-P-OR-NOP in the cytosol. rxn46348_c (EC 1.3.1.101), no gene assigned.
- 16 Oxidized-ferredoxins + (2S)-2,3-bis{[(3R,7R,11R)-3,7,11,15-tetramethylhexadecyl]oxy}propyl phosphate <-> 16 H+ + 2,3-Bis-O-(geranylgeranyl)glycerol 1-phosphate + 16 Reduced-ferredoxins in the cytosol. rxn45744_c, no gene assigned.

superpathway of aromatic compound degradation via 3-oxoadipate
- Quinate + Vitamin K1 <-> 5-Dehydroquinate + Phytonadiol in the cytosol. Quinate Dehydrogenase (Quinone) (EC 1.1.5.8), no gene assigned.

Phenylpropanoid biosynthesis
- CoA -> 4-Coumaroyl-CoA + Quinate in the cytosol. rxn42024_c (EC 2.3.1.133), no gene assigned.

L-tyrosine degradation III
- L-Alanine -> Pyruvate + L-Tyrosine in the cytosol. rxn45449_c, no gene assigned.

Butanoate metabolism
- ATP + CoA + Acetoacetate -> PPi + AMP + H+ + Acetoacetyl-CoA in the cytosol. Acetoacetate:CoA ligase (AMP-forming) (EC 6.2.1.16), no gene assigned.

superpathway of histidine, purine, and pyrimidine biosynthesis
- Phosphate + H+ -> L-Aspartate + Carbamoylphosphate in the cytosol. rxn46468_c (EC 2.1.3.2), no gene assigned.

Inositol phosphate metabolism
- L-Inositol + CDP-diacylglycerol <-> 1-Phosphatidyl-myo-inositol + CMP + H+ in the cytosol. CDPdiacylglycerol:myo-inositol 3-phosphatidyltransferase (EC 2.7.8.11), no gene assigned.
- H2O + 1-Phosphatidyl-myo-inositol <-> 1,2-Diacyl-sn-glycerol + H+ + Inositol 1-phosphate in the cytosol. 1-Phosphatidyl-D-myo-inositol inositolphosphohydrolase (EC 3.1.4.3, 4.6.1.13), no gene assigned.

nitrite-dependent anaerobic methane oxidation
- 2 NO <-> O2 + N2 in the cytosol. R09996, no gene assigned.

superpathway of phospholipid biosynthesis I (bacteria)
- Glycerol-3-phosphate + strcoa <-> 1-octadecanoyl-sn-glycerol 3-phosphate + CoA in the cytosol. Rxnqt-4383.M (EC 2.3.1.15), no gene assigned.

hydrogen production I
- NAD + 2 H2 + 2 Oxidized-ferredoxins <-> NADH + 3 H+ + 2 Reduced-ferredoxins in the cytosol. bifurcating [FeFe] hydrogenase (EC 1.12.1.4), no gene assigned.

superpathway of fatty acid biosynthesis II (plant)
- ATP + CoA + ddca -> PPi + AMP + H+ + Lauroyl-CoA in the cytosol. Acyl-Coenzyme A Ligase (EC 6.2.1.3), no gene assigned.

1,3-propanediol biosynthesis (engineered)
- D-Glucose [extracellular] + H+ [extracellular] <-> D-Glucose [cytosol] + H+ [cytosol]. D-glucose transport in via proton symport, no gene assigned.

fatty acid salvage
- ATP + CoA + Decanoate -> PPi + AMP + H+ + Decanoyl-CoA in the cytosol. fatty-acid--CoA ligase (decanoate), peroxisomal (EC 6.2.1.3), no gene assigned.

histamine degradation
- S-Adenosyl-L-methionine + Histamine -> S-Adenosyl-homocysteine + H+ in the cytosol. rxn44609_c (EC 2.1.1.8), no gene assigned.